1947574.0 (lanl/friendlyNets): L-methionine biosynthesis I
Organism: Succinatimonas sp. UBA6849
3 reactions.
The model file names no subsystems; reactions are grouped by the subsystem or pathway that their identifiers have in BiGG, VMH, KEGG or MetaCyc, so a group may be only a fragment of its pathway.

- (2R)-2-azaniumyl-4-{[(2R)-2-azaniumyl-2-carboxylatoethyl]sulfanyl}butanoate → Homocysteine + Dehydroalanine in the cytosol. rxn42332_c0, no gene assigned.
- Dehydroalanine → 2-iminiopropanoate in the cytosol. rxn41492_c0, no gene assigned.
- H2O + 2-iminiopropanoate → NH3 + Pyruvate in the cytosol. rxn44493_c0, no gene assigned.